AGORA2 Klebsiella pneumoniae subsp pneumoniae 1084: Heme synthesis
Organism: Klebsiella pneumoniae subsp pneumoniae 1084
9 reactions and 12 genes.
Reactions are grouped by the subsystem they have in other AGORA2 strains.

- Fe2+ + Protoporphyrin → 2 proton + Protoheme in the cytoplasm. Ferrochelatase, Cytosol, encoded by A79E_RS19655.
- Farnesyl diphosphate + Water + Protoheme → Heme O + Diphosphate in the cytoplasm. Heme O synthase (EC 2.5.1.-), encoded by A79E_RS20000.
- L-Glutamate 1-semialdehyde ⇌ 5-Amino-4-oxopentanoate in the cytoplasm. glutamate-1-semialdehyde aminotransferase (EC 5.4.3.8), encoded by A79E_RS21155.
- 2 5-Amino-4-oxopentanoate → 2 Water + proton + Porphobilinogen in the cytoplasm. Porphobilinogen Synthase (EC 4.2.1.24), encoded by A79E_RS20380 or A79E_RS08910 or WP_004175376.1 or WP_002917672.1.
- Water + 4 Porphobilinogen → Hydroxymethylbilane + 4 Ammonium in the cytoplasm. Hydroxymethylbilane Synthase (EC 2.5.1.61, 4.3.1.8), encoded by A79E_RS25150.
- Hydroxymethylbilane → Water + Uroporphyrinogen III in the cytoplasm. Uroporphyrinogen-Iii Synthase (EC 4.2.1.75), encoded by A79E_RS25155 or WP_012737128.1.
- 4 proton + Uroporphyrinogen III → 4 Carbon dioxide + Coproporphyrinogen III in the cytoplasm. Uroporphyrinogen Decarboxylase (Uroporphyrinogen Iii) (EC 4.1.1.37), encoded by A79E_RS24765.
- Coproporphyrinogen III + 2 proton + O2 → 2 Carbon dioxide + 2 Water + Protoporphyrinogen IX in the cytoplasm. Coproporphyrinogen Oxidase (O2 Required) (EC 1.3.3.3), encoded by A79E_RS06780.
- UroporphyrinogenI + 4 proton → 4 Carbon dioxide + Coproporphyrinogen I in the cytoplasm. uroporphyrinogen decarboxylase (uroporphyrinogen I) (EC 4.1.1.37), encoded by A79E_RS24765.

Genes: A79E_RS06780, A79E_RS19655, A79E_RS21155, A79E_RS20000, A79E_RS25150, A79E_RS20380, A79E_RS08910, WP_004175376.1, WP_002917672.1, A79E_RS25155, WP_012737128.1, A79E_RS24765